Drug metabolism - other enzymes in Gardnerella vaginalis
Subsystem of 2702.424 (emmamglass/bacterialvaginosis_interactions), a genome-scale metabolic model of Gardnerella vaginalis. It holds 6 reactions and 5 genes.
The model file names no subsystems; reactions are grouped by the subsystem or pathway that their identifiers have in BiGG, VMH, KEGG or MetaCyc, so a group may be only a fragment of its pathway.
The model names genes by KEGG entries, such as pbf:CFX0092_A2771. These are probably homologs, not this organism's own genes.

reaction | equation | compartment | EC | gene rule | PMID
rxn11757_c: 5-fluorouridine:phosphate alpha-D-ribosyltransferase | Ribose 1-phosphate + 5-FU → 5-Fluorouridine + Phosphate | cytosol | 2.4.2.3 | pbf:CFX0092_A2771 | -
rxn11766_c: 6-Methylthiopurine 5'-Monophosphate Ribonucleotide:Diphosphate Phospho-D-Ribosyltransferase | 6-Methylmercaptopurine + PRPP ⇌ 6-Methylthioinosine-5'-monophosphate + PPi + H+ | cytosol | 2.4.2.8 | gva:HMPREF0424_1133 | -
rxn11765_c: 6-Thioinosine 5'-Monophosphate:Diphosphate Phospho-D-Ribosyltransferase | Mercaptopurine + PRPP ⇌ 6-Thioinosine 5'-monophosphate + PPi + H+ | cytosol | 2.4.2.8 | gva:HMPREF0424_1133 | -
rxn11768_c: 6-thioinosine 5'-monophosphate:NAD+ oxidoreductase | 6-Thioinosine 5'-monophosphate + H2O + NAD ⇌ 6-Thioxanthine 5'-monophosphate + NADH + H+ | cytosol | 1.1.1.205 | gva:HMPREF0424_1082 or gva:HMPREF0424_0814 | -
rxn11772_c: 6-Thioxanthine 5'-Monophosphate:L-Glutamine Amido-Ligase (Amp-Forming) | H2O + ATP + L-Glutamine + 6-Thioxanthine 5'-monophosphate ⇌ 6-Thioguanosine monophosphate + PPi + AMP + L-Glutamate + 3 H+ | cytosol | 6.3.5.2 | gva:HMPREF0424_0626 | -
rxn11773_c: 6-Thioguanosine Monophosphate:Diphosphate Phospho-D-Ribosyltransferase | Thioguanine + PRPP ⇌ 6-Thioguanosine monophosphate + PPi + H+ | cytosol | 2.4.2.8 | gva:HMPREF0424_1133 | -